Core_model_1_0_0_alpha (Subasree514/Flux_Simulations): L-proline biosynthesis III (from L-ornithine)
Organism: an organism or community that the file does not name
5 reactions.

1. ORNITHINE-GLU-AMINOTRANSFORASE-RXN:Ornithine--oxo-acid aminotransferase (ORNITHINE_GLU_AMINOTRANSFORASE_RXN_m), EC 2.6.1.13
   2-KETOGLUTARATE + L-ORNITHINE ⇌ L GLUTAMATE GAMMA SEMIALDEHYDE + L-Glutamate  (mitochondrion)

2. SPONTPRO-RXN:NIL (SPONTPRO_RXN_m)
   L GLUTAMATE GAMMA SEMIALDEHYDE ⇌ H+ + L-DELTA-PYRROLINE_5-CARBOXYLATE + H2O  (mitochondrion)

3. SPONTPRO-RXN:NIL (SPONTPRO_RXN_c)
   L-GLUTAMATE-GAMMA-SEMIALDEHYDE_c ⇌ L-DELTA1-PYRROLINE-5-CARBOXYLATE_c + H2O  (cytoplasm)

4. PYRROLINECARBREDUCT-RXN:Pyrroline-5-carboxylate reductase (PYRROLINECARBREDUCT_RXN_NADP_c), EC 1.5.1.2
   H+ + NADPH + L-DELTA1-PYRROLINE-5-CARBOXYLATE_c → NADP + L-Proline  (cytoplasm)

5. PYRROLINECARBREDUCT-RXN:Pyrroline-5-carboxylate reductase (PYRROLINECARBREDUCT_RXN_NAD_c), EC 1.5.1.2
   H+ + NADH + L-DELTA1-PYRROLINE-5-CARBOXYLATE_c → NAD + L-Proline  (cytoplasm)